# ABC transporters - Microbacterium sp. Nx66
KEGG pathway minx02010
Organism: Microbacterium sp. Nx66 (Prokaryotes > Bacteria > Actinomycetota > Microbacterium)
The steps and any description are KEGG's general ones. This genome's genes are matched to them by orthology.
Only part of this genome's gene assignments is listed here.
Class: Environmental Information Processing > Membrane transport

Interactions and regulation (reference wiring, genes placed by orthology)
  Orthophosphate is linked to pstC (relation type not given).
  L-Glutamine is linked to artR (relation type not given).
  Orthophosphoric monoester is linked to phnC (relation type not given).
  Alkanesulfonate is linked to ssuB (relation type not given).
  Fe3+ is linked to MICNX66_0262 [afuB] (relation type not given).
  L-Cystine is linked to the complex of tcyC + tcyA (relation type not given).
  L-Glutamate is linked to glnQ (relation type not given).
  Maltose/Maltodextrin is linked to the complex of msmX + MICNX66_2765 [malE] (relation type not given).
  Betaine/Choline/L-Proline is linked to opuAB (relation type not given).
  Galactose oligosaccharide/Cyclomaltodextrin/Maltodextrin is linked to msmX (relation type not given).
  L-Valine/L-Leucine/L-Isoleucine is linked to the complex of MICNX66_0889 [livM] + MICNX66_1013 [livH] (relation type not given).
  Melibiose/Raffinose/Isomaltotriose is linked to msmX (relation type not given).
  Mannitol/D-Sorbitol is linked to msmX (relation type not given).
  D-Methionine is linked to the complex of metN + metP (relation type not given).
  Sucrose/Maltose/alpha,alpha-Trehalose is linked to msmX (relation type not given).
  Oligopeptide is linked to yliA (relation type not given).
  Cellobiose is linked to msmX (relation type not given).
  Chitobiose is linked to MICNX66_3248 [chiG] (relation type not given).
  alpha-1,5-L-Arabinobiose/alpha-1,5-L-Arabinotriose/alpha-1,5-L-Arabinotetraose is linked to msmX (relation type not given).
  Chitobiose is linked to msmX (relation type not given).
  Coelichelin/Fe-enterobactin is linked to the complex of MICNX66_0317 [fagD] + fhuB + feuV (relation type not given).
  Fe(III)hydroxamate is linked to fhuC (relation type not given).
  D-Glucose/D-Mannose is linked to msmX (relation type not given).
  Adenosine/Inosine/Uridine is linked to the complex of nupO + MICNX66_2301 [nupB] (relation type not given).
  AI-2/D-Ribose/D-Xylose is linked to MICNX66_3113 [rbsB] (relation type not given).
  Biotin is linked to bioY (relation type not given).
  D-Rhamnose is linked to the complex of rbsA + MICNX66_0654 [rhaS] (relation type not given).
  Biotin is linked to the complex of MICNX66_3155 [ecfT] + bioY (relation type not given).

Genes
  MICNX66_1013: Amino acid/amide ABC transporter membrane protein 1, HAAT family [K01997]
  MICNX66_0889: Branched-chain amino acid ABC transporter permease [K01998]
  opuAB (MICNX66_0137): glycine betaine/proline transport system permease protein [K02001]
  MICNX66_0262: putative ABC transporter permease protein y4fN [K02011]
  pstC (MICNX66_2494): phosphate transport system permease protein [K02037]
  phnC (MICNX66_0206): phosphonate transport system ATP-binding protein [K02041; EC 7.3.2.2]
  phnC (MICNX66_2680): phosphonate transport system ATP-binding protein [K02041; EC 7.3.2.2]
  phnC (MICNX66_2865): phosphonate transport system ATP-binding protein [K02041; EC 7.3.2.2]
  metN (MICNX66_2336): D-methionine transport system ATP-binding protein [K02071]
  metP (MICNX66_2335): D-methionine transport system permease protein [K02072]
  tcyA (MICNX66_2660): L-cystine transport system substrate-binding protein [K02424]
  bioY (MICNX66_0100): biotin transport system substrate-specific component [K03523]
  rbsD (MICNX66_3128): D-ribose pyranase [K06726; EC 5.4.99.62]
  ftsE (MICNX66_2240): cell division transport system ATP-binding protein [K09812]
  glnQ (MICNX66_2219): glutamate transport system ATP-binding protein [K10008; EC 7.4.2.1]
  tcyC (MICNX66_2658): L-cystine transport system ATP-binding protein [K10010; EC 7.4.2.1]
  artR (MICNX66_0385): glutamine transport system ATP-binding protein [K10038; EC 7.4.2.1]
  MICNX66_2765: Maltose/maltodextrin ABC transporter, substrate binding periplasmic protein MalE [K10108]
  msmX (MICNX66_2471): multiple sugar transport system ATP-binding protein [K10112; EC 7.5.2.-]
  MICNX66_3113: BMP family ABC transporter substrate-binding protein [K10439]
  chvE (MICNX66_2344): putative multiple sugar transport system substrate-binding protein [K10546]
  xylG (MICNX66_2346): putative multiple sugar transport system ATP-binding protein [K10548; EC 7.5.2.-]
  MICNX66_0654: Monosaccharide ABC transporter substrate-binding protein, CUT2 family [K10559]
  rbsA (MICNX66_0657): rhamnose transport system ATP-binding protein [K10562; EC 7.5.2.-]
  yliA (MICNX66_0796): oligopeptide transport system ATP-binding protein [K10823, K15583]
  yliA (MICNX66_1156): oligopeptide transport system ATP-binding protein [K10823, K15583]
  yliA (MICNX66_3206): oligopeptide transport system ATP-binding protein [K10823, K15583]
  fhuC (MICNX66_0322): ferric hydroxamate transport system ATP-binding protein [K10829; EC 7.2.2.16]
  ssuB (MICNX66_2074): sulfonate transport system ATP-binding protein [K15555; EC 7.6.2.14]
  MICNX66_3155: Transmembrane component YkoC of energizing module of thiamin-regulated ECF transporter for HydroxyMethylPyrimidine [K16785]
  MICNX66_3248: ABC transporter permease [K17246]
  fhuB (MICNX66_0318): iron-siderophore transport system permease protein [K23186]
  feuV (MICNX66_0320): iron-siderophore transport system ATP-binding protein [K23188; EC 7.2.2.17, 7.2.2.-]
  MICNX66_2301: ABC transporter permease [K23535]
  nupO (MICNX66_2302): general nucleoside transport system ATP-binding protein [K23537]
  MICNX66_0317: Iron-siderophore ABC transporter substrate-binding protein [K25286]
